One subsystem of iCN718 strain model 509173.8, a genome-scale metabolic model of Acinetobacter baumannii strain 509173.8: 8 reactions and 7 genes.

reaction | equation | compartment | EC | gene rule | PMID
Aspartate carbamoyltransferase | L-Aspartate + Carbamoyl phosphate <=> N-Carbamoyl-L-aspartate + H+ + Phosphate | cytosol | 2.1.3.2 | ABAYE2578 | -
DHR_1 | N-Carbamoyl-L-aspartate <=> (S)-Dihydroorotate + H2O + H+ | cytosol | - | ABAYE0128 | -
Dihydoorotic acid dehydrogenase (quinone8) | (S)-Dihydroorotate + Ubiquinone-8 => Orotate C5H3N2O4 + Ubiquinol-8 | cytosol | - | ABAYE1278 | -
Orotate phosphoribosyltransferase | Orotidine 5'-phosphate + Diphosphate <=> Orotate C5H3N2O4 + 5-Phospho-alpha-D-ribose 1-diphosphate | cytosol | 2.4.2.10 | ABAYE0144 | -
Dihydroorotic acid (menaquinone-8) | (S)-Dihydroorotate + Menaquinone 8 => Menaquinol 8 + Orotate C5H3N2O4 | cytosol | - | ABAYE1278 | -
Orotidine-5'-phosphate decarboxylase | H+ + Orotidine 5'-phosphate => CO2 + UMP C9H11N2O9P | cytosol | 4.1.1.23 | ABAYE2058 | -
Nucleoside-diphosphate kinase (ATP:UDP) | ATP C10H12N5O13P3 + UDP C9H11N2O12P2 <=> ADP C10H12N5O10P2 + UTP C9H11N2O15P3 | cytosol | 2.7.4.6 | ABAYE3267 | -
CTP synthase  NH3 | ATP C10H12N5O13P3 + Ammonium + UTP C9H11N2O15P3 => ADP C10H12N5O10P2 + CTP C9H12N3O14P3 + 2 H+ + Phosphate | cytosol | 6.3.4.2 | pyrG | -

Subsystem: Pyrimidine metabolism (De novo)